A KEGG organism pathway
Organism: Cygnus atratus (black swan) (Eukaryotes > Animals > Birds > Anseriformes)
The steps and any description are KEGG's general ones. This genome's genes are matched to them by orthology.

Reaction sequence 1 (genes listed for only part of it)
(1) UDP-N-acetyl-alpha-D-glucosamine => N-Acetyl-D-mannosamine. UDP-N-acetyl-alpha-D-glucosamine + H2O <=> N-Acetyl-D-mannosamine + UDP (R00414, EC 3.2.1.183). Catalysed by bifunctional UDP-N-acetylglucosamine 2-epimerase / N-acetylmannosamine kinase: GNE (118256855).
(2) N-Acetyl-D-mannosamine => N-Acetyl-D-mannosamine 6-phosphate. ATP + N-Acetyl-D-mannosamine <=> ADP + N-Acetyl-D-mannosamine 6-phosphate (R02705, EC 2.7.1.60). Catalysed by bifunctional UDP-N-acetylglucosamine 2-epimerase / N-acetylmannosamine kinase: GNE.
(3) N-Acetyl-D-mannosamine 6-phosphate => N-Acetylneuraminate 9-phosphate. N-Acetylneuraminate 9-phosphate + Orthophosphate <=> N-Acetyl-D-mannosamine 6-phosphate + Phosphoenolpyruvate + H2O (R04435, EC 2.5.1.56, 2.5.1.57). Catalysed by sialic acid synthase: NANS (118256861).
(4) N-Acetylneuraminate 9-phosphate => N-Acetylneuraminate. N-Acetylneuraminate 9-phosphate + H2O <=> N-Acetylneuraminate + Orthophosphate (R01805, EC 3.1.3.29). Catalysed by N-acylneuraminate-9-phosphatase: NANP (118256373).
(5) N-Acetylneuraminate <=> CMP-N-acetylneuraminate. CTP + N-Acetylneuraminate <=> Diphosphate + CMP-N-acetylneuraminate (R01117, EC 2.7.7.43). Catalysed by N-acylneuraminate/3-deoxy-D-glycero-D-galacto-nononate cytidylyltransferase: CMAS (118245125).
(6) CMP-N-acetylneuraminate <=> CMP-N-glycoloylneuraminate. Reaction R01115. No gene is listed for this step.

Reaction sequence 2
(1) D-Fructose 6-phosphate => D-Glucosamine 6-phosphate. L-Glutamine + D-Fructose 6-phosphate <=> L-Glutamate + D-Glucosamine 6-phosphate (R00768, EC 2.6.1.16). Catalysed by glutamine---fructose-6-phosphate transaminase (isomerizing): GFPT2 (118254877), GFPT1 (118259360).
(2) D-Glucosamine 6-phosphate => N-Acetyl-D-glucosamine 6-phosphate. Acetyl-CoA + D-Glucosamine 6-phosphate <=> CoA + N-Acetyl-D-glucosamine 6-phosphate (R02058, EC 2.3.1.4). Catalysed by glucosamine-phosphate N-acetyltransferase: GNPNAT1 (118250360).
(3) N-Acetyl-D-glucosamine 6-phosphate <=> N-Acetyl-alpha-D-glucosamine 1-phosphate (R08193, EC 5.4.2.3). Catalysed by phosphoacetylglucosamine mutase: PGM3 (118254363).
(4) N-Acetyl-alpha-D-glucosamine 1-phosphate => UDP-N-acetyl-alpha-D-glucosamine. UTP + N-Acetyl-alpha-D-glucosamine 1-phosphate <=> Diphosphate + UDP-N-acetyl-alpha-D-glucosamine (R00416, EC 2.7.7.23). Catalysed by UDP-N-acetylglucosamine/UDP-N-acetylgalactosamine diphosphorylase: UAP1 (118243455), UAP1L1 (118260719).

Reaction sequence 3
(1) alpha-D-Glucose => alpha-D-Glucose 6-phosphate. ATP + alpha-D-Glucose <=> ADP + alpha-D-Glucose 6-phosphate (R01786, EC 2.7.1.1, 2.7.1.2). Catalysed by hexokinase: 118243824, 118246683, HK3 (118254417), 118259365; glucokinase: GCK (118260953).
(2) alpha-D-Glucose 6-phosphate => D-Glucose 1-phosphate. D-Glucose 1-phosphate <=> alpha-D-Glucose 6-phosphate (R00959, EC 5.4.2.2). Catalysed by phosphoglucomutase: PGM1 (118256968); phosphoglucomutase / phosphopentomutase: PGM2 (118252174).
(3) D-Glucose 1-phosphate => UDP-glucose. UTP + D-Glucose 1-phosphate <=> Diphosphate + UDP-glucose (R00289, EC 2.7.7.9). Catalysed by UTP--glucose-1-phosphate uridylyltransferase: UGP2 (118251176).

Reaction sequence 4
(1) D-Mannose => D-Mannose 6-phosphate. ATP + D-Mannose <=> ADP + D-Mannose 6-phosphate (R01326, EC 2.7.1.1). Catalysed by hexokinase: 118243824, 118246683, HK3, 118259365.
(2) D-Mannose 6-phosphate <=> D-Mannose 1-phosphate (R01818, EC 5.4.2.8). Catalysed by phosphomannomutase: PMM1 (118246830), PMM2 (118249086).
(3) D-Mannose 1-phosphate => GDP-mannose. GTP + D-Mannose 1-phosphate <=> Diphosphate + GDP-mannose (R00885, EC 2.7.7.13). Catalysed by mannose-1-phosphate guanylyltransferase: GMPPB (118253680), GMPPA (118260875).

Reaction sequence 5
(1) alpha-D-Galactose => alpha-D-Galactose 1-phosphate. ATP + alpha-D-Galactose <=> ADP + alpha-D-Galactose 1-phosphate (R01092, EC 2.7.1.6). Catalysed by galactokinase: GALK1 (118253994).
(2) alpha-D-Galactose 1-phosphate => UDP-alpha-D-galactose. UDP-glucose + alpha-D-Galactose 1-phosphate <=> D-Glucose 1-phosphate + UDP-alpha-D-galactose (R00955, EC 2.7.7.12). Catalysed by UDPglucose--hexose-1-phosphate uridylyltransferase: GALT (118257673).

Reaction sequence 6
(1) GDP-mannose => GDP-4-dehydro-6-deoxy-D-mannose. GDP-mannose <=> GDP-4-dehydro-6-deoxy-D-mannose + H2O (R00888, EC 4.2.1.47). Catalysed by GDPmannose 4,6-dehydratase: GMDS (118250976).
(2) GDP-4-dehydro-6-deoxy-D-mannose => GDP-L-fucose. GDP-L-fucose + NADP+ <=> GDP-4-dehydro-6-deoxy-D-mannose + NADPH + H+ (R05692, EC 1.1.1.271). Catalysed by GDP-L-fucose synthase: GFUS (118257915).

Reaction sequence 7
(1) L-Fucose => L-Fucose 1-phosphate. ATP + L-Fucose <=> ADP + L-Fucose 1-phosphate (R03161, EC 2.7.1.52). Catalysed by fucokinase: FCSK (118246486).
(2) L-Fucose 1-phosphate => GDP-L-fucose. GTP + L-Fucose 1-phosphate <=> Diphosphate + GDP-L-fucose (R01951, EC 2.7.7.30). Catalysed by fucose-1-phosphate guanylyltransferase: FPGT (118256985).

Reaction sequence 8 (genes listed for only part of it)
(1) UDP-glucose => UDP-glucuronate. UDP-glucose + H2O + 2 NAD+ <=> UDP-glucuronate + 2 NADH + 2 H+ (R00286, EC 1.1.1.22). Catalysed by UDPglucose 6-dehydrogenase: UGDH (118250316).
(2) UDP-glucuronate => UDP-D-xylose. UDP-glucuronate <=> UDP-D-xylose + CO2 (R01384, EC 4.1.1.35). Catalysed by UDP-glucuronate decarboxylase: UXS1 (118253586).
(3) UDP-D-xylose <=> UDP-L-arabinose. Reaction R01473. No gene is listed for this step.

Further reactions
dTDP-glucose => dTDP-4-oxo-6-deoxy-D-glucose. dTDP-glucose <=> dTDP-4-oxo-6-deoxy-D-glucose + H2O (R06513, EC 4.2.1.46). Catalysed by dTDP-glucose 4,6-dehydratase: TGDS (118257190).
D-Fructose 6-phosphate <=> D-Mannose 6-phosphate. D-Mannose 6-phosphate <=> D-Fructose 6-phosphate (R00772, EC 5.3.1.8). Catalysed by mannose-6-phosphate isomerase: MPI (118258117).
N-Acetyl-alpha-D-galactosamine 1-phosphate => UDP-N-acetyl-D-galactosamine. UTP + N-Acetyl-alpha-D-galactosamine 1-phosphate <=> Diphosphate + UDP-N-acetyl-D-galactosamine (R10183, EC 2.7.7.83). Catalysed by UDP-N-acetylglucosamine/UDP-N-acetylgalactosamine diphosphorylase: UAP1, UAP1L1.
D-Mannose 6-phosphate => 3-Deoxy-D-glycero-D-galacto-non-2-ulopyranosonate 9-phosphate. Phosphoenolpyruvate + D-Mannose 6-phosphate + H2O <=> 3-Deoxy-D-glycero-D-galacto-non-2-ulopyranosonate 9-phosphate + Orthophosphate (R11439, EC 2.5.1.132). Catalysed by sialic acid synthase: NANS.
3-Deoxy-D-glycero-D-galacto-non-2-ulopyranosonate => CMP-3-deoxy-D-glycero-D-galacto-non-2-ulopyranosonate. CTP + 3-Deoxy-D-glycero-D-galacto-non-2-ulopyranosonate <=> Diphosphate + CMP-3-deoxy-D-glycero-D-galacto-non-2-ulopyranosonate (R11441, EC 2.7.7.92). Catalysed by N-acylneuraminate/3-deoxy-D-glycero-D-galacto-nononate cytidylyltransferase: CMAS.
myo-Inositol => D-Glucuronate. myo-Inositol + Oxygen <=> D-Glucuronate + H2O (R01184, EC 1.13.99.1). Catalysed by inositol oxygenase: MIOX (118259645).
N-Acetyl-D-glucosamine => N-Acetyl-D-glucosamine 6-phosphate. ATP + N-Acetyl-D-glucosamine <=> ADP + N-Acetyl-D-glucosamine 6-phosphate (R01201, EC 2.7.1.59). Catalysed by N-acetylglucosamine kinase: NAGK (118261098).
UDP-glucose <=> UDP-alpha-D-galactose (R00291, EC 5.1.3.2). Catalysed by UDP-glucose 4-epimerase: GALE (118255785).
alpha-D-Glucose 6-phosphate <=> D-Fructose 6-phosphate (R13199, EC 5.3.1.9). Catalysed by glucose-6-phosphate isomerase: GPI (118246279).
D-Fructose => D-Fructose 6-phosphate. ATP + D-Fructose <=> ADP + D-Fructose 6-phosphate (R00760, EC 2.7.1.1). Catalysed by hexokinase: 118243824, 118246683, HK3, 118259365.
D-Glucosamine => D-Glucosamine 6-phosphate. ATP + D-Glucosamine <=> ADP + D-Glucosamine 6-phosphate (R01961, EC 2.7.1.1). Catalysed by hexokinase: 118243824, 118246683, HK3, 118259365.
N-Acetyl-D-galactosamine => N-Acetyl-alpha-D-galactosamine 1-phosphate. N-Acetyl-D-galactosamine + ATP <=> N-Acetyl-alpha-D-galactosamine 1-phosphate + ADP (R08967, EC 2.7.1.157). Catalysed by N-acetylgalactosamine kinase: GALK2 (118251568).

This pathway is Biosynthesis of nucleotide sugars - Cygnus atratus (black swan).
KEGG pathway cata01250
Class: Pathway map

Modules complete in this genome
UDP-Glc biosynthesis, Glc => UDP-Glc (M00549)
UDP-Gal biosynthesis, Gal => UDP-Gal (M00554)
UDP-GlcNAc biosynthesis, eukaryotes, Fru-6P => UDP-GlcNAc (M00892)
CMP-Neu5Ac/Neu5Gc biosynthesis, animals, UDP-GlcNAc => CMP-Neu5Ac => CMP-Neu5Gc (M00955)
GDP-L-Fuc biosynthesis, GDP-Man => GDP-L-Fuc (M01016)
UDP-GlcNAc biosynthesis, GlcNAc => UDP-GlcNAc (M01003)
GDP-Man biosynthesis, Man => GDP-Man (M01015)
GDP-L-Fuc biosynthesis, L-Fuc => GDP-L-Fuc (M01001)
GDP-Man biosynthesis, Fru-6P => GDP-Man (M01000)
